# Oxidative phosphorylation - Burkholderia mallei 23344
KEGG pathway bmal00190
Organism: Burkholderia mallei 23344 (Prokaryotes > Bacteria > Betaproteobacteria > Burkholderia)
Projected from a reference pathway through KEGG orthologs, so not all of it need apply to this organism.
Class: Metabolism > Energy metabolism

Reactions
- Succinate + Quinone => Fumarate + Hydroquinone. Quinone + Succinate <=> Hydroquinone + Fumarate (R02164, EC 1.3.5.1). Catalysed by succinate dehydrogenase flavoprotein subunit: sdhA (DM55_3322); succinate dehydrogenase iron-sulfur subunit: DM55_3321, DM55_3798; succinate dehydrogenase cytochrome b subunit: sdhC (DM55_3324); succinate dehydrogenase membrane anchor subunit: sdhD (DM55_3323).
- Ubiquinone + NADH + H+ => Ubiquinol + NAD+. Ubiquinone + NADH + H+ + 4 H+ <=> Ubiquinol + NAD+ + 4 H+ (R11945, EC 7.1.1.2). Catalysed by NADH-quinone oxidoreductase subunit A: DM55_2607; NADH-quinone oxidoreductase subunit B: DM55_2608, DM55_4100; NADH-quinone oxidoreductase subunit C: nuoC (DM55_2609); NADH-quinone oxidoreductase subunit D: nuoD (DM55_2610); NADH-quinone oxidoreductase subunit E: nuoE (DM55_2611); NADH-quinone oxidoreductase subunit F: nuoF (DM55_2612); NADH-quinone oxidoreductase subunit G: nuoG (DM55_2613); NADH-quinone oxidoreductase subunit H: DM55_2614; NADH-quinone oxidoreductase subunit I: DM55_2615; NADH-quinone oxidoreductase subunit J: DM55_2616; NADH-quinone oxidoreductase subunit K: DM55_2617; NADH-quinone oxidoreductase subunit L: DM55_2618; NADH-quinone oxidoreductase subunit M: DM55_2619; NADH-quinone oxidoreductase subunit N: DM55_2620.

Other genes on the map
- DM55_3416: FAD dependent oxidoreductase family protein [K03885; EC 1.6.5.9]
- petA (DM55_1216): ubiquinol-cytochrome c reductase, iron-sulfur subunit [K00411; EC 7.1.1.8]
- DM55_1215: hypothetical protein [K00412]
- DM55_1214: cytochrome C1 family protein [K00413]
- cyoE (DM55_842): protoheme IX farnesyltransferase [K02257; EC 2.5.1.141]
- cyoD (DM55_1974): cytochrome o ubiquinol oxidase subunit IV [K02300]
- cyoD (DM55_3520): cytochrome o ubiquinol oxidase subunit IV [K02300]
- DM55_837: cytochrome c oxidase subunit III family protein [K02276; EC 7.1.1.9]
- ctaD (DM55_834): cytochrome c oxidase, subunit I [K02274; EC 7.1.1.9]
- DM55_46: cytochrome C oxidase subunit II, periplasmic domain protein [K02275; EC 7.1.1.9]
- coxB (DM55_833): cytochrome c oxidase, subunit II [K02275; EC 7.1.1.9]
- DM55_835: cytochrome c oxidase assembly CtaG/Cox11 family protein [K02258]
- DM55_841: cytochrome oxidase assembly family protein [K02259; EC 1.17.99.9]
- DM55_1975: cytochrome c oxidase subunit III family protein [K02299]
- cyoC (DM55_3521): cytochrome o ubiquinol oxidase, subunit III [K02299]
- cyaA (DM55_1977): ubiquinol oxidase subunit 1 [K02298; EC 7.1.1.3]
- cyoB (DM55_3522): cytochrome o ubiquinol oxidase, subunit I [K02298; EC 7.1.1.3]
- cyoA (DM55_1978): ubiquinol oxidase, subunit II [K02297; EC 7.1.1.3]
- cyoA (DM55_3523): ubiquinol oxidase, subunit II [K02297; EC 7.1.1.3]
- cydA (DM55_1019): cytochrome d ubiquinol oxidase subunit 1 [K00425; EC 7.1.1.7]
- DM55_3947: bacterial Cytochrome Ubiquinol Oxidase family protein [K00425; EC 7.1.1.7]
- cydB (DM55_1020): cytochrome d ubiquinol oxidase, subunit II [K00426; EC 7.1.1.7]
- cydB (DM55_3946): cytochrome d ubiquinol oxidase, subunit II [K00426; EC 7.1.1.7]
- DM55_1022: cyd operon protein YbgT [K00424; EC 7.1.1.7]
- DM55_2853: cyd operon protein YbgT [K00424; EC 7.1.1.7]
- ph_c-552 (DM55_1107): cytochrome c [K08738]
- cyt (DM55_2037): cytochrome c-552 [K08738]
- atpA (DM55_3581): ATP synthase F1, alpha subunit [K02111; EC 7.1.2.2, 7.2.2.1]
- atpA (DM55_989): ATP synthase F1, alpha subunit [K02111; EC 7.1.2.2, 7.2.2.1]
- atpD (DM55_3588): ATP synthase F1, beta subunit [K02112; EC 7.1.2.2, 7.2.2.1]
- atpD (DM55_991): ATP synthase F1, beta subunit [K02112; EC 7.1.2.2, 7.2.2.1]
- DM55_3580: ATP synthase family protein [K02115]
- atpG (DM55_990): ATP synthase F1, gamma subunit [K02115]
- atpH (DM55_988): ATP synthase F1, delta subunit [K02113]
- DM55_3587: ATP synthase, Delta/Epsilon chain, beta-sandwich domain protein [K02114]
- atpC (DM55_992): ATP synthase F1, epsilon subunit [K02114]
- DM55_3584: ATP synthase A chain family protein [K02108]
- atpB (DM55_985): ATP synthase F0, A subunit [K02108]
- DM55_3582: ATP synthase delta (OSCP) subunit [K02109]
- atpF (DM55_987): ATP synthase F0, B subunit [K02109]
- atpE (DM55_3583): ATP synthase F0, C subunit [K02110]
- atpE (DM55_986): ATP synthase F0, C subunit [K02110]
- DM55_2179: inorganic pyrophosphatase family protein [K01507; EC 3.6.1.1]
- ppk1 (DM55_2760): polyphosphate kinase 1 [K00937; EC 2.7.4.1]

Modules complete in this genome
- Cytochrome bd ubiquinol oxidase (M00153)
- NADH:quinone oxidoreductase, prokaryotes (M00144)
- Succinate dehydrogenase, prokaryotes (M00149)
- Cytochrome bc1 complex respiratory unit (M00151)
- Cytochrome c oxidase, prokaryotes (M00155)
- Cytochrome o ubiquinol oxidase (M00417)
- F-type ATPase, prokaryotes and chloroplasts (M00157)
